Phenylalanine, tyrosine and tryptophan biosynthesis in Parachlamydia acanthamoebae (strain UV7)
Subsystem of Path2Models BMID000000141806, a genome-scale metabolic model of Parachlamydia acanthamoebae (strain UV7). It holds 18 reactions and 8 genes.
The model assigns no subsystems; reactions are grouped by the KEGG pathway of their KEGG reaction, so a group may be only a fragment of its pathway. Arrows are two-way because the pipeline did not curate directions.

- 2-oxoglutarate + L-tyrosine zwitterion ⇌ 3-(4-hydroxyphenyl)pyruvate + L-glutamate in the intracellular. L-tyrosine:2-oxoglutarate aminotransferase (EC 2.6.1.1, 2.6.1.5, 2.6.1.57, 2.6.1.9), encoded by PUV_01180. KEGG R00734.
- H(+) + H2O + dioxygen + L-tyrosine zwitterion ⇌ H(+) + NH4(+) + 3-(4-hydroxyphenyl)pyruvate + hydrogen peroxide in the intracellular. L-Tyrosine:oxygen oxidoreductase (deaminating) (EC 1.4.3.2), encoded by PUV_01180. KEGG R00729.
- pyruvate + L-tyrosine zwitterion ⇌ 3-(4-hydroxyphenyl)pyruvate + L-alanine zwitterion in the intracellular. L-tyrosine:pyruvate aminotransferase (EC 2.6.1.58), encoded by PUV_01180. KEGG R09254.
- pyruvate + L-phenylalanine ⇌ keto-phenylpyruvate + L-alanine zwitterion in the intracellular. L-phenylalanine:pyruvate aminotransferase (EC 2.6.1.58), encoded by PUV_01180. KEGG R00692.
- 2-oxoglutarate + L-phenylalanine ⇌ keto-phenylpyruvate + L-glutamate in the intracellular. L-Phenylalanine:2-oxoglutarate aminotransferase (EC 2.6.1.1, 2.6.1.24, 2.6.1.42, 2.6.1.5, 2.6.1.57, 2.6.1.58, 2.6.1.60, 2.6.1.7, 2.6.1.9), encoded by PUV_01180. KEGG R00694.
- H(+) + anthranilate + pyruvate + L-glutamate ⇌ chorismate(2-) + L-glutamine zwitterion in the intracellular. Chorismate pyruvate-lyase (amino-accepting) (EC 4.1.3.27), encoded by PUV_11630. KEGG R00986.
- chorismate(2-) + phosphate ⇌ 5-O-(1-carboxylatovinyl)-3-phosphonatoshikimate in the intracellular. 5-O-(1-Carboxyvinyl)-3-phosphoshikimate phosphate-lyase (chorismate-forming) (EC 4.2.3.5), encoded by PUV_21120. KEGG R01714.
- 3-phosphoshikimate + phosphoenolpyruvate ⇌ 5-O-(1-carboxylatovinyl)-3-phosphonatoshikimate + phosphate in the intracellular. Phosphoenolpyruvate:3-phosphoshikimate 5-O-(1-carboxyvinyl)-transferase (EC 2.5.1.19), encoded by PUV_21140. KEGG R03460.
- H(+) + anthranilate + H2O + pyruvate ⇌ NH4(+) + chorismate(2-) in the intracellular. chorismate pyruvate-lyase (amino-accepting; anthranilate-forming) (EC 4.1.3.27), encoded by PUV_11630. KEGG R00985.
- H2O + NAD(+) + L-phenylalanine ⇌ H(+) + NADH(2-) + NH4(+) + keto-phenylpyruvate in the intracellular. L-phenylalanine:NAD+ oxidoreductase (deaminating) (EC 1.4.1.20, 1.4.1.9), encoded by PUV_01180. KEGG R00688.
- H(+) + NADH(2-) + 3-Dehydroshikimate ⇌ shikimate + NAD(+) in the intracellular. shikimate:NAD+ 3-oxidoreductase (EC 1.1.1.-, 1.1.1.25, 1.1.1.282), encoded by PUV_21100. KEGG R06847.
- H(+) + 3-phosphoshikimate + ADP ⇌ ATP + shikimate in the intracellular. ATP:shikimate 3-phosphotransferase (EC 2.7.1.71), encoded by PUV_21130. KEGG R02412.
- H(+) + NADPH + 3-Dehydroshikimate ⇌ NADP(+) + shikimate in the intracellular. Shikimate:NADP+ 3-oxidoreductase (EC 1.1.1.25, 1.1.1.282), encoded by PUV_21100. KEGG R02413.
- 3-Dehydroshikimate + pyrroloquinoline quinol(3-) ⇌ pyrroloquinoline quinone + shikimate in the intracellular. Shikimate:pyrroloquinoline-quinone 3-oxidoreductase (EC 1.1.5.8, 1.1.99.25), encoded by PUV_21100. KEGG R02415.
- H2O + dioxygen + L-phenylalanine ⇌ NH4(+) + keto-phenylpyruvate + hydrogen peroxide in the intracellular. L-Phenylalanine:oxygen oxidoreductase (deaminating) (EC 1.4.3.2), encoded by PUV_01180. KEGG R00689.
- H2O + D-erythrose 4-phosphate(2-) + phosphoenolpyruvate ⇌ 7-phospho-2-dehydro-3-deoxy-D-arabino-heptonate + phosphate in the intracellular. Phosphoenolpyruvate:D-erythrose-4-phosphate C-(1-carboxyvinyl)transferase (phosphate hydrolysing, 2-carboxy-2-oxoethyl-forming) (EC 2.5.1.54, 4.1.2.15), encoded by PUV_23220. KEGG R01826.
- (-)-3-dehydroquinate + phosphate ⇌ 7-phospho-2-dehydro-3-deoxy-D-arabino-heptonate in the intracellular. 2-Dehydro-3-deoxy-D-arabino-heptonate 7-phosphate phosphate-lyase (cyclyzing) (EC 4.2.3.4, 4.6.1.3), encoded by PUV_21110. KEGG R03083.
- H2O + 3-Dehydroshikimate ⇌ (-)-3-dehydroquinate in the intracellular. 3-Dehydroquinate hydro-lyase (EC 4.2.1.10), encoded by PUV_21100. KEGG R03084.